1,5-anhydrofructose degradation in an organism or community that the file does not name
Subsystem of GCA_900447045.1 (dienerlab/2026_strain_course), a genome-scale metabolic model of an organism or community that the file does not name. It holds 7 reactions and 5 genes.

1. D-glucose-6-phosphate aldose-ketose-isomerase, EC 5.3.1.9
   D-glucose-6-phosphate <-> D-fructose-6-phosphate  (cytosol)
   Genes: UAWH01000014_1_148 or UAWH01000014_1_174

2. D-mannose-6-phosphate aldose-ketose-isomerase, EC 5.3.1.8
   D-mannose-6-phosphate <-> D-fructose-6-phosphate  (cytosol)
   Genes: UAWH01000005_1_751 or UAWH01000014_1_519

3. beta-D-Glucose 6-phosphate ketol-isomerase, EC 5.3.1.9
   beta-D-Glucose 6-phosphate <-> D-fructose-6-phosphate  (cytosol)
   Genes: UAWH01000014_1_148 or UAWH01000014_1_174

4. ATP:D-mannose 6-phosphotransferase, EC 2.7.1.1, 2.7.1.2
   ATP + D-Mannose -> H+ + ADP + D-mannose-6-phosphate  (cytosol)
   Genes: UAWH01000006_1_11

5. D-mannose-6-phosphate aldose-ketose-isomerase, EC 5.3.1.8
   D-mannose-6-phosphate <-> 6-O-phosphonato-beta-D-fructofuranose  (cytosol)
   Genes: UAWH01000005_1_751 or UAWH01000014_1_519

6. alpha-D-Glucose 6-phosphate ketol-isomerase, EC 5.3.1.9
   6-O-phosphonato-alpha-D-glucopyranose <-> 6-O-phosphonato-beta-D-fructofuranose  (cytosol)
   Genes: UAWH01000014_1_148 or UAWH01000014_1_174

7. alpha-D-Glucose 6-phosphate ketol-isomerase, EC 5.3.1.9
   D-glucose-6-phosphate <-> beta-D-Glucose 6-phosphate  (cytosol)
   Genes: UAWH01000014_1_148 or UAWH01000014_1_174

Genes: UAWH01000014_1_148, UAWH01000014_1_174, UAWH01000005_1_751, UAWH01000014_1_519, UAWH01000006_1_11